Metabolic pathways - Sporomusa silvacetica (part 4 of 6)
KEGG pathway ssid01100
Organism: Sporomusa silvacetica (Prokaryotes > Bacteria > other Bacillota > Sporomusa)
The steps and any description are KEGG's general ones. This genome's genes are matched to them by orthology.
Only part of this genome's gene assignments is listed here.

Glycogen degradation, glycogen => glucose-6P (module M00855, partly present):
(2) D-Glucose 1-phosphate <=> D-Glucose 6-phosphate (R08639, EC 5.4.2.2). Catalysed by phosphomannomutase / phosphoglucomutase: algC_2.

UDP-L-FucNAc biosynthesis, UDP-GlcNAc => UDP-L-FucNAc (module M00923, partly present):
(1) UDP-N-acetyl-alpha-D-glucosamine <=> UDP-2-acetamido-2,6-dideoxy-beta-L-arabino-hexos-4-ulose. UDP-N-acetyl-alpha-D-glucosamine <=> UDP-2-acetamido-2,6-dideoxy-beta-L-arabino-hexos-4-ulose + H2O (R09697, EC 4.2.1.115). Catalysed by UDP-N-acetylglucosamine 4,6-dehydratase: capD (SPSIL_042720).
(2) UDP-2-acetamido-2,6-dideoxy-beta-L-arabino-hexos-4-ulose <=> UDP-2-acetamido-2,6-dideoxy-beta-L-lyxo-4-hexulose. Reaction R12553.
(3) UDP-2-acetamido-2,6-dideoxy-beta-L-lyxo-4-hexulose <=> UDP-2-acetamido-2,6-dideoxy-beta-L-talose. Reaction R12552.
(4) UDP-2-acetamido-2,6-dideoxy-beta-L-talose <=> UDP-N-acetyl-beta-L-fucosamine (R10676, EC 5.1.3.28). Catalysed by UDP-N-acetyl-L-fucosamine synthase: wbpI_2 (SPSIL_042700).

Guanine ribonucleotide degradation, GMP => Urate (module M00959, partly present):
(1) GMP <=> Guanosine. GMP + H2O <=> Guanosine + Orthophosphate (R01227, EC 3.1.3.5). Catalysed by 5'/3'-nucleotidase: surE (SPSIL_025710); 5'-nucleotidase / UDP-sugar diphosphatase: mggB (SPSIL_020680).
(2) Guanosine <=> Guanine. Guanosine + Orthophosphate <=> Guanine + alpha-D-Ribose 1-phosphate (R02147, EC 2.4.2.1). Catalysed by purine/pyrimidine-nucleoside phosphorylase: ppnP (SPSIL_001760).
(3) Guanine <=> Xanthine. Reaction R01676.
(4) Xanthine <=> Urate. Reaction R02103 or R02107.

GDP-DDmanHep biosynthesis, sedoheptulose-7P => GDP-DDmanHep (module M01028, partly present):
(1) Sedoheptulose 7-phosphate <=> D-glycero-alpha-D-manno-Heptose 7-phosphate (R09769, EC 5.3.1.28). Catalysed by D-sedoheptulose 7-phosphate isomerase: gmhA1.
(2) D-glycero-alpha-D-manno-Heptose 7-phosphate <=> D-glycero-alpha-D-manno-Heptose 1,7-bisphosphate. Reaction R09770.
(3) D-glycero-alpha-D-manno-Heptose 1,7-bisphosphate <=> D-glycero-alpha-D-manno-Heptose 1-phosphate. D-glycero-alpha-D-manno-Heptose 1,7-bisphosphate + H2O <=> D-glycero-alpha-D-manno-Heptose 1-phosphate + Orthophosphate (R09771, EC 3.1.3.83). Catalysed by D-glycero-D-manno-heptose 1,7-bisphosphate phosphatase: gmhB.
(4) D-glycero-alpha-D-manno-Heptose 1-phosphate <=> GDP-D-glycero-alpha-D-manno-heptose. Reaction R09772.

CDP-Abe biosynthesis, Glc-1P => CDP-Abe (module M01030, partly present):
(1) D-Glucose 1-phosphate <=> CDP-glucose. CTP + D-Glucose 1-phosphate <=> Diphosphate + CDP-glucose (R00956, EC 2.7.7.33). Catalysed by glucose-1-phosphate cytidylyltransferase: rfbF (SPSIL_007770).
(2) CDP-glucose <=> CDP-4-dehydro-6-deoxy-D-glucose. CDP-glucose <=> CDP-4-dehydro-6-deoxy-D-glucose + H2O (R02426, EC 4.2.1.45). Catalysed by CDP-glucose 4,6-dehydratase: rfbG (SPSIL_007780).
(3) CDP-4-dehydro-6-deoxy-D-glucose <=> CDP-4-dehydro-3,6-dideoxy-D-glucose. Reaction R03391 or R03392.
(4) CDP-4-dehydro-3,6-dideoxy-D-glucose <=> CDP-abequose. Reaction R08711.

Further reactions:
* Hexanoyl-CoA <=> trans-Hex-2-enoyl-CoA. Hexanoyl-CoA + FAD <=> trans-Hex-2-enoyl-CoA + FADH2 (R04751, EC 1.3.8.1). Catalysed by butyryl-CoA dehydrogenase: mmgC_2 (SPSIL_016290), SPSIL_040690.
* 3-Oxohexanoyl-CoA <=> Butanoyl-CoA + Acetyl-CoA. Acetyl-CoA + Butanoyl-CoA <=> CoA + 3-Oxohexanoyl-CoA (R01177, EC 2.3.1.9). Catalysed by acetyl-CoA C-acetyltransferase: thlA_1 (SPSIL_023860), thlA_2 (SPSIL_040790), thlA_3 (SPSIL_052080), thlA_4 (SPSIL_052140).
* Butanoyl-CoA <=> Crotonoyl-CoA. Butanoyl-CoA + FAD <=> FADH2 + Crotonoyl-CoA (R01175, EC 1.3.8.1). Catalysed by butyryl-CoA dehydrogenase: mmgC_2, SPSIL_040690.
* Crotonoyl-CoA <=> (S)-3-Hydroxybutanoyl-CoA. (S)-3-Hydroxybutanoyl-CoA <=> Crotonoyl-CoA + H2O (R03026, EC 4.2.1.150). Catalysed by short-chain-enoyl-CoA hydratase: crt_3 (SPSIL_040660).
* Acetoacetyl-CoA <=> Acetyl-CoA. 2 Acetyl-CoA <=> CoA + Acetoacetyl-CoA (R00238, EC 2.3.1.9). Catalysed by acetyl-CoA C-acetyltransferase: thlA_1, thlA_2, thlA_3, thlA_4.
* 3-Hydroxypropionyl-CoA <=> Propenoyl-CoA. 3-Hydroxypropionyl-CoA <=> Propenoyl-CoA + H2O (R03045, EC 4.2.1.116). Catalysed by 3-hydroxypropionyl-coenzyme A dehydratase: crt_2 (SPSIL_024010).
* Succinate <=> Fumarate. Quinone + Succinate <=> Hydroquinone + Fumarate (R02164, EC 1.3.5.1). Catalysed by succinate dehydrogenase iron-sulfur subunit: sdhB_2 (SPSIL_048970); succinate dehydrogenase cytochrome b subunit: sdhE_2 (SPSIL_048960); succinate dehydrogenase iron-sulfur subunit: frdB (SPSIL_040960).
* Fumarate <=> (S)-Malate. (S)-Malate <=> Fumarate + H2O (R01082, EC 4.2.1.2). Catalysed by fumarate hydratase subunit alpha: ttdA (SPSIL_016910); fumarate hydratase subunit beta: fumB (SPSIL_016920).
* 4-Hydroxybutyryl-CoA <=> Crotonoyl-CoA. 4-Hydroxybutyryl-CoA <=> Crotonoyl-CoA + H2O (R10782, EC 4.2.1.120). Catalysed by 4-hydroxybutyryl-CoA dehydratase / vinylacetyl-CoA-Delta-isomerase: abfD_1 (SPSIL_005050), abfD_2 (SPSIL_005080).
* 4-Hydroxy-2-oxopentanoate <=> Pyruvate + Acetaldehyde. Acetaldehyde + Pyruvate <=> 4-Hydroxy-2-oxopentanoate (R00750, EC 4.1.3.39). Catalysed by 4-hydroxy 2-oxovalerate aldolase: SPSIL_007190.
* Acetaldehyde <=> Acetyl-CoA. Acetaldehyde + CoA + NAD+ <=> Acetyl-CoA + NADH + H+ (R00228, EC 1.2.1.10). Catalysed by acetaldehyde dehydrogenase (acetylating): adhE_2 (SPSIL_048460); acetaldehyde dehydrogenase: bphJ (SPSIL_007180).
* Acetyl-CoA <=> Pyruvate. 2 Reduced ferredoxin + Acetyl-CoA + CO2 + 2 H+ <=> 2 Oxidized ferredoxin + Pyruvate + CoA (R01196, EC 1.2.7.1, 1.2.7.11). Catalysed by pyruvate ferredoxin oxidoreductase beta subunit: padI (SPSIL_057820); pyruvate ferredoxin oxidoreductase delta subunit: SPSIL_015720, ndhI_4 (SPSIL_049390); 2-oxoglutarate/2-oxoacid ferredoxin oxidoreductase subunit alpha: korA_1 (SPSIL_002960), korA_2 (SPSIL_015830), padG_1 (SPSIL_019170), korA_3 (SPSIL_046390), korA_4 (SPSIL_057210); 2-oxoisovalerate/pyruvate ferredoxin oxidoreductase gamma subunit: padE_2 (SPSIL_057850).
* Pyruvate <=> Phosphoenolpyruvate. ATP + Pyruvate + H2O <=> AMP + Phosphoenolpyruvate + Orthophosphate (R00199, EC 2.7.9.2). Catalysed by pyruvate, water dikinase: ppsA (SPSIL_035300).
* Pyruvate <=> Phosphoenolpyruvate. ATP + Pyruvate + Orthophosphate <=> AMP + Phosphoenolpyruvate + Diphosphate (R00206, EC 2.7.9.1). Catalysed by pyruvate, orthophosphate dikinase: ppdK (SPSIL_015410).
* Pyruvate <=> Oxaloacetate. ATP + Pyruvate + HCO3- <=> ADP + Orthophosphate + Oxaloacetate (R00344, EC 6.4.1.1). Catalysed by pyruvate carboxylase: pycA (SPSIL_015550).
* Succinyl-CoA <=> 2-Oxoglutarate. 2 Reduced ferredoxin + Succinyl-CoA + CO2 + 2 H+ <=> 2 Oxidized ferredoxin + 2-Oxoglutarate + CoA (R01197, EC 1.2.7.11, 1.2.7.3). Catalysed by 2-oxoglutarate/2-oxoacid ferredoxin oxidoreductase subunit alpha: korA_1, korA_2, padG_1, korA_3, korA_4.
* 2-Oxoglutarate + Acetyl-CoA <=> (R)-2-Hydroxybutane-1,2,4-tricarboxylate. Acetyl-CoA + H2O + 2-Oxoglutarate <=> (R)-2-Hydroxybutane-1,2,4-tricarboxylate + CoA (R00271, EC 2.3.3.14). Catalysed by homocitrate synthase NifV: frbC (SPSIL_051100), leuA_2 (SPSIL_051110).
* (2S)-Ethylmalonyl-CoA <=> (2R)-Ethylmalonyl-CoA (R09979, EC 5.1.99.1). Catalysed by methylmalonyl-CoA/ethylmalonyl-CoA epimerase: epi_1, epi_2.
* 2-Oxoglutarate <=> L-Glutamate. L-Glutamate + NADP+ + H2O <=> 2-Oxoglutarate + Ammonia + NADPH + H+ (R00248, EC 1.4.1.4). Catalysed by glutamate dehydrogenase (NADP+): gdh (SPSIL_057030).
* L-Glutamate <=> L-threo-3-Methylaspartate. L-threo-3-Methylaspartate <=> L-Glutamate (R00262, EC 5.4.99.1). Catalysed by methylaspartate mutase sigma subunit: glmS_3 (SPSIL_016790), glmS_4 (SPSIL_056410); methylaspartate mutase epsilon subunit: glmE_1 (SPSIL_016810), glmE_2 (SPSIL_056400).
* D-Erythrose 4-phosphate + Glycerone phosphate <=> Sedoheptulose 1,7-bisphosphate. Sedoheptulose 1,7-bisphosphate <=> Glycerone phosphate + D-Erythrose 4-phosphate (R01829, EC 4.1.2.13). Catalysed by fructose-bisphosphate aldolase, class II: kbaY, fbaA, fba.
* S-Methyl-5-thio-D-ribose 1-phosphate <=> S-Methyl-5-thio-D-ribulose 1-phosphate (R04420, EC 5.3.1.23). Catalysed by methylthioribose-1-phosphate isomerase: mtnA (SPSIL_025750).
* trans-Anhydromevalonate 5-phosphate <=> Isopentenyl phosphate. trans-Anhydromevalonate 5-phosphate <=> Isopentenyl phosphate + CO2 (R12895, EC 4.1.1.126). Catalysed by flavin prenyltransferase: ecdB (SPSIL_015890).
* 5-Aminopentanoate <=> 5-Oxopentanoate. 5-Aminopentanoate + 2-Oxoglutarate <=> 5-Oxopentanoate + L-Glutamate (R02274, EC 2.6.1.48). Catalysed by 4-aminobutyrate aminotransferase / (S)-3-amino-2-methylpropionate transaminase / 5-aminovalerate transaminase: gabT (SPSIL_055220).
* L-Lysine <=> D-Lysine (R00460, EC 5.1.1.10). Catalysed by amino-acid racemase: ygeA (SPSIL_047910).
* L-2-Aminoadipate <=> 2-Oxoadipate. L-2-Aminoadipate + 2-Oxoglutarate <=> 2-Oxoadipate + L-Glutamate (R01939, EC 2.6.1.39). Catalysed by 2-aminoadipate transaminase: hisC_1 (SPSIL_001230).
* Glycine <=> L-Serine. 5,10-Methylenetetrahydrofolate + Glycine + H2O <=> Tetrahydrofolate + L-Serine (R00945, EC 2.1.2.1). Catalysed by glycine hydroxymethyltransferase: glyA (SPSIL_043760).
* D-Glycerate <=> 2-Phospho-D-glycerate. D-Glycerate + ATP <=> 2-Phospho-D-glycerate + ADP (R08572, EC 2.7.1.165). Catalysed by glycerate 2-kinase: glxK (SPSIL_031240).
* alpha-D-Glucose 6-phosphate <=> beta-D-Glucose 6-phosphate (R02739, EC 5.3.1.9). Catalysed by glucose-6-phosphate isomerase: pgi.
* Glycolate + Oxygen <=> Glyoxylate + Hydrogen peroxide (R00475, EC 1.1.3.15). Catalysed by glycolate dehydrogenase FAD-linked subunit: SPSIL_002920, SPSIL_057750; glycolate dehydrogenase iron-sulfur subunit: lutA_1 (SPSIL_002930), lutA_2 (SPSIL_017980), lutA_5 (SPSIL_057760).
* Glyoxylate + L-Glutamate <=> 2-Oxoglutarate + Glycine. Glycine + 2-Oxoglutarate <=> Glyoxylate + L-Glutamate (R00372, EC 2.6.1.-). Catalysed by 2-aminoadipate transaminase: hisC_1.
* Glyoxylate <=> Glycine. L-Alanine + Glyoxylate <=> Pyruvate + Glycine (R00369, EC 2.6.1.-). Catalysed by 2-aminoadipate transaminase: hisC_1.
* Uridine <=> alpha-D-Ribose 1-phosphate. Uridine + Orthophosphate <=> Uracil + alpha-D-Ribose 1-phosphate (R01876, EC 2.4.2.2). Catalysed by pyrimidine-nucleoside phosphorylase: pdp (SPSIL_028300); purine/pyrimidine-nucleoside phosphorylase: ppnP.
* D-Ribulose 1-phosphate <=> Glycerone phosphate. D-Ribulose 1-phosphate <=> Glycerone phosphate + Glycolaldehyde (R12696, EC 4.1.2.17). Catalysed by L-fuculose-phosphate aldolase: otnC (SPSIL_018920).
* 4-Hydroxybenzoate + all-trans-Polyprenyl diphosphate <=> 4-Hydroxy-3-polyprenylbenzoate. all-trans-Polyprenyl diphosphate + 4-Hydroxybenzoate <=> 4-Hydroxy-3-polyprenylbenzoate + Diphosphate (R05000, EC 2.5.1.39). Catalysed by 4-hydroxybenzoate polyprenyltransferase: coq2_1 (SPSIL_019250), coq2_2 (SPSIL_049850).
* 4-Hydroxy-3-polyprenylbenzoate <=> 2-Polyprenylphenol. 2-Polyprenylphenol + CO2 <=> 4-Hydroxy-3-polyprenylbenzoate (R04985, EC 4.1.1.98). Catalysed by 4-hydroxy-3-polyprenylbenzoate decarboxylase: ubiD (SPSIL_019240); flavin prenyltransferase: ecdB.
* Xylitol <=> D-Xylulose. Xylitol + NAD+ <=> D-Xylulose + NADH + H+ (R01896, EC 1.1.1.14). Catalysed by L-iditol 2-dehydrogenase: gutB_2 (SPSIL_016270), ydjJ_1 (SPSIL_023830).
* 4-Methylbenzyl alcohol <=> p-Tolualdehyde. 4-Methylbenzyl alcohol + NAD+ <=> p-Tolualdehyde + NADH + H+ (R05282, EC 1.1.1.90). Catalysed by aryl-alcohol dehydrogenase: xylB_2 (SPSIL_006540), xylB_3 (SPSIL_024670).
* 2-Methylbenzyl alcohol <=> 2-Methylbenzaldehyde. 2-Methylbenzyl alcohol + NAD+ <=> 2-Methylbenzaldehyde + NADH + H+ (R05348, EC 1.1.1.90). Catalysed by aryl-alcohol dehydrogenase: xylB_2, xylB_3.
* 3-Methylbenzyl alcohol <=> 3-Methylbenzaldehyde. 3-Methylbenzyl alcohol + NAD+ <=> 3-Methylbenzaldehyde + NADH + H+ (R05347, EC 1.1.1.90). Catalysed by aryl-alcohol dehydrogenase: xylB_2, xylB_3.
* Phenylacetic acid <=> Phenylacetyl-CoA. ATP + Phenylacetic acid + CoA <=> AMP + Diphosphate + Phenylacetyl-CoA (R02539, EC 6.2.1.30). Catalysed by phenylacetate-CoA ligase: paaK_1 (SPSIL_029680), paaK_2 (SPSIL_053290).
* 3,4-Dihydroxy-L-phenylalanine <=> 4,5-seco-Dopa. 3,4-Dihydroxy-L-phenylalanine + Oxygen <=> 4,5-seco-Dopa (R08836, EC 1.13.11.-). Catalysed by 4,5-DOPA dioxygenase extradiol: ygiD (SPSIL_035350).
* Oxaloacetate + Propanoyl-CoA <=> 2-Methylcitrate. 2-Methylcitrate + CoA <=> Propanoyl-CoA + Oxaloacetate + H2O (R00931, EC 2.3.3.5). Catalysed by 2-methylcitrate synthase: citZ.
* L-Leucine <=> 4-Methyl-2-oxopentanoate. L-Leucine + 2-Oxoglutarate <=> 4-Methyl-2-oxopentanoate + L-Glutamate (R01090, EC 2.6.1.42). Catalysed by branched-chain amino acid aminotransferase: ilvK, ilvE_1, ilvE_2.
* Enzyme N6-(dihydrolipoyl)lysine <=> Enzyme N6-(lipoyl)lysine. Enzyme N6-(dihydrolipoyl)lysine + NAD+ <=> Enzyme N6-(lipoyl)lysine + NADH + H+ (R07618, EC 1.8.1.4). Catalysed by dihydrolipoyl dehydrogenase: pdhD, lpd.
* D-Fructose 6-phosphate <=> D-Mannose 6-phosphate. D-Mannose 6-phosphate <=> D-Fructose 6-phosphate (R00772, EC 5.3.1.8). Catalysed by mannose-1-phosphate guanylyltransferase / mannose-6-phosphate isomerase: algA_1, algA_2.
* Oxaloacetate <=> L-Aspartate. L-Aspartate + 2-Oxoglutarate <=> Oxaloacetate + L-Glutamate (R00355, EC 2.6.1.1). Catalysed by aspartate aminotransferase: aspC_1 (SPSIL_035090).
* Coenzyme M 7-mercaptoheptanoylthreonine-phosphate heterodisulfide <=> Coenzyme B + Coenzyme M. Coenzyme B + Coenzyme M + 2 Oxidized ferredoxin <=> Coenzyme M 7-mercaptoheptanoylthreonine-phosphate heterodisulfide + 2 Reduced ferredoxin + 2 H+ (R11931, EC 1.8.7.3). Catalysed by heterodisulfide reductase subunit B2: sdhE_1 (SPSIL_019390).
* Coenzyme M 7-mercaptoheptanoylthreonine-phosphate heterodisulfide <=> Coenzyme B + Coenzyme M. Coenzyme M 7-mercaptoheptanoylthreonine-phosphate heterodisulfide + Dihydromethanophenazine <=> Coenzyme B + Coenzyme M + Methanophenazine (R04540, EC 1.8.98.1). Catalysed by heterodisulfide reductase subunit D: fadF_1 (SPSIL_030490).
* Coenzyme M 7-mercaptoheptanoylthreonine-phosphate heterodisulfide <=> Coenzyme B + Coenzyme M. Coenzyme B + Coenzyme M + 2 Coenzyme F420 + 2 Reduced ferredoxin + 2 H+ <=> Coenzyme M 7-mercaptoheptanoylthreonine-phosphate heterodisulfide + 2 Reduced coenzyme F420 + 2 Oxidized ferredoxin (R11928, EC 1.8.98.4). Catalysed by heterodisulfide reductase subunit B2: sdhE_1.
* Coenzyme M 7-mercaptoheptanoylthreonine-phosphate heterodisulfide <=> Coenzyme B + Coenzyme M. Coenzyme B + Coenzyme M + 2 Reduced ferredoxin + 2 H+ <=> Coenzyme M 7-mercaptoheptanoylthreonine-phosphate heterodisulfide + 2 Oxidized ferredoxin + 2 Hydrogen (R11943, EC 1.8.98.5). Catalysed by heterodisulfide reductase subunit B2: sdhE_1; F420-non-reducing hydrogenase iron-sulfur subunit: SPSIL_019410.
* Coenzyme M 7-mercaptoheptanoylthreonine-phosphate heterodisulfide <=> Coenzyme B + Coenzyme M. Coenzyme B + Coenzyme M + 2 Reduced ferredoxin + 2 CO2 + 2 H+ <=> Coenzyme M 7-mercaptoheptanoylthreonine-phosphate heterodisulfide + 2 Oxidized ferredoxin + 2 Formate (R11944, EC 1.8.98.6). Catalysed by heterodisulfide reductase subunit B2: sdhE_1; F420-non-reducing hydrogenase iron-sulfur subunit: SPSIL_019410.
* Anthraniloyl-CoA <=> 2-Methylquinolin-4-ol. Anthraniloyl-CoA + 2 Malonyl-CoA <=> 2-Methylquinolin-4-ol + 3 CO2 + 3 CoA (R12049, EC 2.3.1.-). Catalysed by acyl carrier protein: acpP (SPSIL_022160).
* Indoleglycerol phosphate <=> Indole. Indoleglycerol phosphate <=> Indole + D-Glyceraldehyde 3-phosphate (R02340, EC 4.2.1.20). Catalysed by tryptophan synthase alpha chain: trpA; tryptophan synthase beta chain: trpB_2.
* Nitrogen <=> Ammonia. 16 ATP + Nitrogen + 8 Reduced ferredoxin + 8 H+ + 16 H2O <=> 16 Orthophosphate + 16 ADP + 8 Oxidized ferredoxin + 2 Ammonia + Hydrogen (R05185, EC 1.18.6.1). Catalysed by nitrogenase molybdenum-iron protein alpha chain: nifD_1 (SPSIL_010700), bchB_1 (SPSIL_010970), bchN_1 (SPSIL_010990), bchN_2 (SPSIL_011180), vnfD (SPSIL_011380), bchN_3 (SPSIL_011410), bchN_4 (SPSIL_011450), bchB_3 (SPSIL_011500), nifD_3 (SPSIL_051170); nitrogenase iron protein NifH: nifH1_1 (SPSIL_012260), nifH1_2 (SPSIL_051200); nitrogenase molybdenum-iron protein beta chain: chlB_1 (SPSIL_010710), anfK (SPSIL_010980), bchB_2 (SPSIL_011000), nifK_1 (SPSIL_011130), nifK_2 (SPSIL_011370), nifK_3 (SPSIL_011420), nifK_4 (SPSIL_011440), chlB_2 (SPSIL_011510), nifK_5 (SPSIL_051140), nifK_6 (SPSIL_051160).
* Acetyl-CoA <=> 5-Methyl-5,6,7,8-tetrahydromethanopterin. Acetyl-CoA + 5,6,7,8-Tetrahydromethanopterin <=> CoA + 5-Methyl-5,6,7,8-tetrahydromethanopterin + CO (R09096). Catalysed by acetyl-CoA decarbonylase/synthase, CODH/ACS complex subunit delta: acsD; acetyl-CoA decarbonylase/synthase, CODH/ACS complex subunit gamma: acsC.
* 2-Oxo-3-hydroxy-4-phosphobutanoate <=> O-Phospho-4-hydroxy-L-threonine. O-Phospho-4-hydroxy-L-threonine + 2-Oxoglutarate <=> 2-Oxo-3-hydroxy-4-phosphobutanoate + L-Glutamate (R05085, EC 2.6.1.52). Catalysed by phosphoserine aminotransferase: serC.
* Fumarate <=> Succinate. Fumarate + Coenzyme M + Coenzyme B <=> Succinate + Coenzyme M 7-mercaptoheptanoylthreonine-phosphate heterodisulfide (R10660, EC 1.3.4.1). Catalysed by fumarate reductase (CoM/CoB) subunit A: frdA (SPSIL_040970).
* D-Galactonate <=> 2-Dehydro-3-deoxy-D-galactonate. D-Galactonate <=> 2-Dehydro-3-deoxy-D-galactonate + H2O (R03033, EC 4.2.1.6). Catalysed by galactonate dehydratase: dgoD_3 (SPSIL_055300).
* Cadaverine <=> 5-Aminopentanal. Cadaverine + 2-Oxoglutarate <=> 5-Aminopentanal + L-Glutamate (R12214, EC 2.6.1.82). Catalysed by putrescine aminotransferase: patA (SPSIL_024890).
* IMP <=> Inosine. IMP + H2O <=> Inosine + Orthophosphate (R01126, EC 3.1.3.5). Catalysed by 5'/3'-nucleotidase: surE; 5'-nucleotidase / UDP-sugar diphosphatase: mggB.
* AMP <=> Adenosine. AMP + H2O <=> Adenosine + Orthophosphate (R00183, EC 3.1.3.5). Catalysed by 5'/3'-nucleotidase: surE; 5'-nucleotidase / UDP-sugar diphosphatase: mggB.
* Inosine <=> Hypoxanthine. Inosine + Orthophosphate <=> Hypoxanthine + alpha-D-Ribose 1-phosphate (R01863, EC 2.4.2.1). Catalysed by purine/pyrimidine-nucleoside phosphorylase: ppnP.
* Thiamin monophosphate <=> Thiamine. Thiamin monophosphate + H2O <=> Thiamine + Orthophosphate (R02135, EC 3.1.3.1, 3.1.3.100). Catalysed by alkaline phosphatase: phoA_1, phoA_2; ribosome biogenesis GTPase / thiamine phosphate phosphatase: rsgA_1 (SPSIL_025360), rsgA_2 (SPSIL_030090).
* Uracil <=> 5,6-Dihydrouracil. 5,6-Dihydrouracil + NAD+ <=> Uracil + NADH + H+ (R00977, EC 1.3.1.1). Catalysed by dihydropyrimidine dehydrogenase (NAD+) subunit PreA: preA (SPSIL_013150).
* Thymine <=> (R)-5,6-Dihydrothymine. (R)-5,6-Dihydrothymine + NAD+ <=> Thymine + NADH + H+ (R11026, EC 1.3.1.1). Catalysed by dihydropyrimidine dehydrogenase (NAD+) subunit PreA: preA.
* (S)-Allantoin <=> Allantoate. (S)-Allantoin + H2O <=> Allantoate (R02425, EC 3.5.2.5). Catalysed by allantoinase: allB_1 (SPSIL_034090), allB_2 (SPSIL_034100).
* L-Threonine <=> 2-Oxobutanoate. L-Threonine <=> 2-Oxobutanoate + Ammonia (R00996, EC 4.3.1.19). Catalysed by threonine dehydratase: tdcB_1 (SPSIL_045620), tdcB_2 (SPSIL_056190).
* (2R)-O-Phospho-3-sulfolactate <=> (2R)-3-Sulfolactate. (2R)-O-Phospho-3-sulfolactate + H2O <=> (2R)-3-Sulfolactate + Orthophosphate (R05789, EC 3.1.3.71). Catalysed by 2-phosphosulfolactate phosphatase: comB (SPSIL_026910).
* L-Tyrosine <=> 3-(4-Hydroxyphenyl)pyruvate. L-Tyrosine + 2-Oxoglutarate <=> 3-(4-Hydroxyphenyl)pyruvate + L-Glutamate (R00734, EC 2.6.1.1, 2.6.1.9). Catalysed by histidinol-phosphate aminotransferase: hisC_3; aspartate aminotransferase: aspC_1.
* Propanoyl-CoA <=> Propenoyl-CoA. Electron-transferring flavoprotein + Propanoyl-CoA <=> Reduced electron-transferring flavoprotein + Propenoyl-CoA (R04432, EC 1.3.8.1). Catalysed by butyryl-CoA dehydrogenase: mmgC_2, SPSIL_040690.
* 3-Oxopropanoate <=> Acetyl-CoA. 3-Oxopropanoate + CoA + NAD+ <=> Acetyl-CoA + CO2 + NADH + H+ (R00705, EC 1.2.1.18, 1.2.1.27). Catalysed by malonate-semialdehyde dehydrogenase (acetylating) / methylmalonate-semialdehyde dehydrogenase: mmsA (SPSIL_029880).
* 3-Oxopropanoate <=> Acetyl-CoA. 3-Oxopropanoate + CoA + NADP+ <=> Acetyl-CoA + CO2 + NADPH + H+ (R00706, EC 1.2.1.18). Catalysed by malonate-semialdehyde dehydrogenase (acetylating) / methylmalonate-semialdehyde dehydrogenase: mmsA.
* O-Phospho-L-homoserine <=> L-Threonine. O-Phospho-L-homoserine + H2O <=> L-Threonine + Orthophosphate (R01466, EC 4.2.3.1). Catalysed by threonine synthase: thrC_1 (SPSIL_030190), thrC_2 (SPSIL_032490).
* Dimethylamine <=> 2-(Methylthio)ethanesulfonate. Dimethylamine + Coenzyme M <=> 2-(Methylthio)ethanesulfonate + Methylamine (R09999, EC 2.1.1.247, 2.1.1.249). Catalysed by dimethylamine corrinoid protein: metH_2 (SPSIL_001550), glmS_2 (SPSIL_010740).
* Trimethylamine <=> 2-(Methylthio)ethanesulfonate. Trimethylamine + Coenzyme M <=> 2-(Methylthio)ethanesulfonate + Dimethylamine (R09124, EC 2.1.1.247, 2.1.1.250). Catalysed by trimethylamine corrinoid protein: metH_1 (SPSIL_001420), metH_3 (SPSIL_001580), metH_4 (SPSIL_001590), metH_15 (SPSIL_045070).
* GTP <=> (8S)-3',8-Cyclo-7,8-dihydroguanosine 5'-triphosphate. GTP + S-Adenosyl-L-methionine + Reduced acceptor <=> (8S)-3',8-Cyclo-7,8-dihydroguanosine 5'-triphosphate + 5'-Deoxyadenosine + L-Methionine + Acceptor (R09394, EC 4.1.99.22). Catalysed by GTP 3',8-cyclase: moaA_7 (SPSIL_031770), moaA_10 (SPSIL_047410), moaA_12 (SPSIL_051620).
* (8S)-3',8-Cyclo-7,8-dihydroguanosine 5'-triphosphate <=> Precursor Z. (8S)-3',8-Cyclo-7,8-dihydroguanosine 5'-triphosphate + H2O <=> Precursor Z + Diphosphate (R11372, EC 4.6.1.17). Catalysed by cyclic pyranopterin monophosphate synthase: moaC_1 (SPSIL_031760), moaC_2 (SPSIL_047400).
* Molybdopterin <=> Adenylated molybdopterin. ATP + Molybdopterin <=> Diphosphate + Adenylated molybdopterin (R09726, EC 2.7.7.75). Catalysed by molybdopterin adenylyltransferase: mog (SPSIL_031740).
* L-Serine <=> Pyruvate. L-Serine <=> Pyruvate + Ammonia (R00220, EC 4.3.1.17, 4.3.1.19). Catalysed by L-serine dehydratase: sdhB_1 (SPSIL_020540), sdhA_1 (SPSIL_020550); threonine dehydratase: tdcB_1, tdcB_2.
* 8-Amino-7-(carboxyamino)nonanoate <=> Dethiobiotin. 8-Amino-7-(carboxyamino)nonanoate + ATP <=> Dethiobiotin + ADP + Orthophosphate (R12934, EC 6.3.3.3). Catalysed by dethiobiotin synthetase: bioD1.
* Decaprenol phosphate + UDP-N-acetyl-D-glucosamine <=> GlcNAc-pyrophosphoryldecaprenol. UDP-N-acetyl-D-glucosamine + Decaprenol phosphate <=> UMP + GlcNAc-pyrophosphoryldecaprenol (R12075, EC 2.7.8.35). Catalysed by UDP-GlcNAc:undecaprenyl-phosphate/decaprenyl-phosphate GlcNAc-1-phosphate transferase: tagO (SPSIL_043720).
* Sulfate <=> Adenylyl sulfate. ATP + Sulfate <=> Diphosphate + Adenylyl sulfate (R00529, EC 2.7.7.4). Catalysed by bifunctional enzyme CysN/CysC: cysNC (SPSIL_026270); sulfate adenylyltransferase subunit 1: cysN (SPSIL_035670); sulfate adenylyltransferase subunit 2: cysD_1 (SPSIL_026260), cysD_2 (SPSIL_035680).
* Adenylyl sulfate <=> 3'-Phosphoadenylyl sulfate. ATP + Adenylyl sulfate <=> ADP + 3'-Phosphoadenylyl sulfate (R00509, EC 2.7.1.25). Catalysed by bifunctional enzyme CysN/CysC: cysNC.
* Sulfite <=> Hydrogen sulfide. Hydrogen sulfide + 3 NADP+ + 3 H2O <=> Sulfite + 3 NADPH + 3 H+ (R00858, EC 1.8.1.2). Catalysed by anaerobic sulfite reductase subunit C: asrC (SPSIL_006480); anaerobic sulfite reductase subunit A: asrA (SPSIL_006460); anaerobic sulfite reductase subunit B: asrB (SPSIL_006470).
* Benzoyl-CoA <=> Cyclohexa-1,5-diene-1-carbonyl-CoA. Benzoyl-CoA + Reduced ferredoxin + 2 ATP + 2 H2O <=> Cyclohexa-1,5-diene-1-carbonyl-CoA + Oxidized ferredoxin + 2 Orthophosphate + 2 ADP (R02451, EC 1.3.7.8). Catalysed by benzoyl-CoA reductase subunit A: hadI_3 (SPSIL_024000); benzoyl-CoA reductase subunit D: hadI_2 (SPSIL_023990).
* UDP-alpha-D-galactose <=> UDP-glucose. UDP-glucose <=> UDP-alpha-D-galactose (R00291, EC 5.1.3.2). Catalysed by UDP-glucose 4-epimerase: galE_2 (SPSIL_042610).
* Adenylyl sulfate <=> Sulfite. AMP + Sulfite + FAD <=> Adenylyl sulfate + FADH2 (R08553, EC 1.8.99.2). Catalysed by adenylylsulfate reductase, subunit A: aprA (SPSIL_035700); adenylylsulfate reductase, subunit B: aprB (SPSIL_035690).
* (S)-1-Pyrroline-5-carboxylate <=> L-Proline. L-Proline + NAD+ <=> (S)-1-Pyrroline-5-carboxylate + NADH + H+ (R01248, EC 1.5.1.2). Catalysed by pyrroline-5-carboxylate reductase: proC.
* (3S,4R)-Tetrahydrodaidzein <=> Equol (R13057). Catalysed by tetrahydrodaidzein reductase: SPSIL_018090.
* UDP-N-acetyl-D-galactosamine <=> UDP-N-acetyl-D-galactosaminuronic acid. UDP-N-acetyl-D-galactosamine + 2 NAD+ + H2O <=> UDP-N-acetyl-D-galactosaminuronic acid + 2 NADH + 2 H+ (R06894, EC 1.1.1.-). Catalysed by UDP-N-acetyl-D-glucosamine/UDP-N-acetyl-D-galactosamine dehydrogenase: wbpA_1.
* Prephenate <=> Phenylpyruvate. Prephenate <=> Phenylpyruvate + H2O + CO2 (R01373, EC 4.2.1.51). Catalysed by prephenate dehydratase: pheA (SPSIL_031150).
* Phenylpyruvate <=> L-Phenylalanine. L-Phenylalanine + 2-Oxoglutarate <=> Phenylpyruvate + L-Glutamate (R00694, EC 2.6.1.1, 2.6.1.9). Catalysed by histidinol-phosphate aminotransferase: hisC_3; aspartate aminotransferase: aspC_1.
* Prephenate <=> 3-(4-Hydroxyphenyl)pyruvate. Prephenate + NAD+ <=> 3-(4-Hydroxyphenyl)pyruvate + CO2 + NADH + H+ (R01728, EC 1.3.1.12). Catalysed by prephenate dehydrogenase: tyrC (SPSIL_031700).
* 4-Aminobutanoate <=> Succinate semialdehyde. 4-Aminobutanoate + 2-Oxoglutarate <=> Succinate semialdehyde + L-Glutamate (R01648, EC 2.6.1.19). Catalysed by 4-aminobutyrate aminotransferase: argD_2 (SPSIL_031360); 4-aminobutyrate aminotransferase / (S)-3-amino-2-methylpropionate transaminase / 5-aminovalerate transaminase: gabT.
* alpha-D-Glucose 6-phosphate <=> D-Glucose 1-phosphate. D-Glucose 1-phosphate <=> alpha-D-Glucose 6-phosphate (R00959, EC 5.4.2.2). Catalysed by phosphomannomutase / phosphoglucomutase: algC_2.
* Benzyl alcohol <=> Benzaldehyde. Benzyl alcohol + NAD+ <=> Benzaldehyde + NADH + H+ (R01763, EC 1.1.1.90). Catalysed by aryl-alcohol dehydrogenase: xylB_2, xylB_3.
* L-Ornithine <=> D-Ornithine (R00672, EC 5.1.1.10, 5.1.1.12). Catalysed by ornithine racemase: orr_1 (SPSIL_008040), orr_2 (SPSIL_044660); amino-acid racemase: ygeA.
* L-Arogenate <=> L-Phenylalanine. L-Arogenate <=> L-Phenylalanine + H2O + CO2 (R00691, EC 4.2.1.51). Catalysed by prephenate dehydratase: pheA.
* UDP-glucuronate <=> UDP-D-xylose. UDP-glucuronate <=> UDP-D-xylose + CO2 (R01384, EC 4.1.1.35). Catalysed by UDP-glucuronate decarboxylase: SPSIL_012110.
* CO <=> Acetyl-CoA. Acetyl-CoA + Tetrahydrosarcinapterin <=> CoA + 5-Methyl-H4SPT + CO (R10219). Catalysed by acetyl-CoA decarbonylase/synthase, CODH/ACS complex subunit delta: acsD; acetyl-CoA decarbonylase/synthase, CODH/ACS complex subunit gamma: acsC.
* UDP-N-acetyl-alpha-D-glucosamine <=> UDP-N-acetyl-D-mannosamine (R00420, EC 5.1.3.14). Catalysed by UDP-N-acetylglucosamine 2-epimerase (non-hydrolysing): mnaA (SPSIL_043710).
* Hexadecanoic acid <=> Palmitoyl-CoA. ATP + Hexadecanoic acid + CoA <=> AMP + Palmitoyl-CoA + Diphosphate (R01280, EC 6.2.1.3). Catalysed by long-chain-fatty-acid---CoA ligase: lcfB_1 (SPSIL_005060), SPSIL_005230, lcfB_2 (SPSIL_015870), lcfB_3 (SPSIL_056780).
* Ubiquinone + NADH + H+ => Ubiquinol + NAD+. Ubiquinone + NADH + H+ + 4 H+ <=> Ubiquinol + NAD+ + 4 H+ (R11945, EC 7.1.1.2). Catalysed by NADH-quinone oxidoreductase subunit E: hndA_2 (SPSIL_019440), SPSIL_019630, hndA_3 (SPSIL_040730), hndA_4 (SPSIL_047680), hndA_5 (SPSIL_054740); NADH-quinone oxidoreductase subunit F: hndC_1 (SPSIL_016330), hndC_2 (SPSIL_019450), hndC_3 (SPSIL_019660), hndC_4 (SPSIL_040720), rsxC_2 (SPSIL_047670), hndC_5 (SPSIL_054730).
* D-Ribose 5-phosphate <=> 5-Phospho-alpha-D-ribose 1-diphosphate. ATP + D-Ribose 5-phosphate <=> AMP + 5-Phospho-alpha-D-ribose 1-diphosphate (R01049, EC 2.7.6.1). Catalysed by ribose-phosphate pyrophosphokinase: prs (SPSIL_002190).
* D-Ribose 5-phosphate + D-Glyceraldehyde 3-phosphate + L-Glutamine <=> Pyridoxal phosphate. D-Ribose 5-phosphate + D-Glyceraldehyde 3-phosphate + L-Glutamine <=> Pyridoxal phosphate + L-Glutamate + 3 H2O + Orthophosphate (R10089, EC 4.3.3.6). Catalysed by pyridoxal 5'-phosphate synthase pdxS subunit: pdxS (SPSIL_045530); pyridoxal 5'-phosphate synthase pdxT subunit: pdxT (SPSIL_045540).
* 2-Oxoadipate <=> Glutaryl-CoA. 2-Oxoadipate + CoA + NAD+ <=> Glutaryl-CoA + CO2 + NADH + H+ (R01933, EC 1.2.1.-). Catalysed by dihydrolipoyl dehydrogenase: pdhD, lpd.
* Malonyl-[acyl-carrier protein] + Hexadecanoyl-[acp] <=> 3-Oxostearoyl-[acp]. Hexadecanoyl-[acp] + Malonyl-[acyl-carrier protein] <=> 3-Oxostearoyl-[acp] + Acyl-carrier protein + CO2 (R07762, EC 2.3.1.179). Catalysed by 3-oxoacyl-[acyl-carrier-protein] synthase II: fabF.
* 3-Oxostearoyl-[acp] <=> (3R)-3-Hydroxyoctadecanoyl-[acyl-carrier protein]. 3-Oxostearoyl-[acp] + NADPH + H+ <=> (3R)-3-Hydroxyoctadecanoyl-[acyl-carrier protein] + NADP+ (R07763, EC 1.1.1.100). Catalysed by 3-oxoacyl-[acyl-carrier protein] reductase: fabG_1, fabG_2, fabG_4, fabG_5, golD, fabG_7, actIII.
* (3R)-3-Hydroxyoctadecanoyl-[acyl-carrier protein] <=> (2E)-Octadecenoyl-[acp]. (3R)-3-Hydroxyoctadecanoyl-[acyl-carrier protein] <=> (2E)-Octadecenoyl-[acp] + H2O (R07764, EC 2.3.1.-, 4.2.1.-). Catalysed by 3-hydroxyacyl-[acyl-carrier-protein] dehydratase: fabZ.
* Octanoic acid <=> [Lipoyl-carrier protein E2]-N6-octanoyl-L-lysine. ATP + Octanoic acid + Lipoyl-carrier protein E2 <=> [Lipoyl-carrier protein E2]-N6-octanoyl-L-lysine + AMP + Diphosphate (R12429, EC 6.3.1.20). Catalysed by lipoate---protein ligase: lplJ (SPSIL_024080), lipM_1 (SPSIL_030470), lipM_2 (SPSIL_030520).
* Retinol <=> Retinal. Retinol + NAD+ <=> Retinal + NADH + H+ (R02124, EC 1.1.1.1). Catalysed by alcohol dehydrogenase: dhaT_1 (SPSIL_005640), dhaT_5 (SPSIL_040160).
* CoA <=> Acyl-carrier protein. CoA + Apo-[acyl-carrier protein] <=> Adenosine 3',5'-bisphosphate + Acyl-carrier protein (R01625, EC 2.7.8.-). Catalysed by 4'-phosphopantetheinyl transferase: sfp (SPSIL_046120).
* Butanoyl-CoA <=> Acetoacetyl-CoA. Butanoyl-CoA + Acetoacetate <=> Butanoic acid + Acetoacetyl-CoA (R01365, EC 2.8.3.9). Catalysed by acetate CoA/acetoacetate CoA-transferase alpha subunit: atoD (SPSIL_052100); acetate CoA/acetoacetate CoA-transferase beta subunit: atoA (SPSIL_052090).
* Acetoacetyl-CoA <=> Acetoacetate. Acetoacetyl-CoA + Acetate <=> Acetoacetate + Acetyl-CoA (R01359, EC 2.8.3.8). Catalysed by acetate CoA/acetoacetate CoA-transferase alpha subunit: atoD; acetate CoA/acetoacetate CoA-transferase beta subunit: atoA.
* 3-Oxopropanoate <=> beta-Alanine. beta-Alanine + 2-Oxoglutarate <=> 3-Oxopropanoate + L-Glutamate (R00908, EC 2.6.1.120, 2.6.1.19). Catalysed by 4-aminobutyrate aminotransferase: argD_2; 4-aminobutyrate aminotransferase / (S)-3-amino-2-methylpropionate transaminase / 5-aminovalerate transaminase: gabT; beta-alanine---2-oxoglutarate transaminase: tpa (SPSIL_056900).
* Propanoyl-CoA <=> Propanoyl phosphate. Propanoyl-CoA + Orthophosphate <=> Propanoyl phosphate + CoA (R00921, EC 2.3.1.8). Catalysed by putative phosphotransacetylase: pduL_1, pduL_2, pduL_3.
* Fumarate <=> L-Aspartate. L-Aspartate <=> Fumarate + Ammonia (R00490, EC 4.3.1.1). Catalysed by aspartate ammonia-lyase: aspA (SPSIL_058970).
* L-Glutamate <=> L-Glutamine. L-Glutamine + H2O <=> L-Glutamate + Ammonia (R00256, EC 6.3.5.5). Catalysed by carbamoyl-phosphate synthase small subunit: carA.
* L-Glutamate <=> D-Glutamate (R00260, EC 5.1.1.3). Catalysed by glutamate racemase: murI (SPSIL_006990), yrpC (SPSIL_014070).
* (4R)-4-Hydroxy-2-oxoglutarate <=> L-erythro-4-Hydroxyglutamate. L-erythro-4-Hydroxyglutamate + 2-Oxoglutarate <=> (4R)-4-Hydroxy-2-oxoglutarate + L-Glutamate (R05052, EC 2.6.1.1). Catalysed by aspartate aminotransferase: aspC_1.
